Pathway: Pentose phosphate pathway - Vibrio parahaemolyticus RIMD 2210633
KEGG pathway vpa00030
Organism: Vibrio parahaemolyticus RIMD 2210633 (Prokaryotes > Bacteria > other Gammaproteobacteria > Vibrio)
Derived from the reference map by orthology, which does not show that the pathway is active here.
Class: Metabolism > Carbohydrate metabolism

[Pentose phosphate pathway (Pentose phosphate cycle) (module M00004, complete in this genome)]
1) beta-D-Glucose 6-phosphate => D-Glucono-1,5-lactone 6-phosphate. beta-D-Glucose 6-phosphate + NADP+ <=> D-Glucono-1,5-lactone 6-phosphate + NADPH + H+ (R02736, EC 1.1.1.363, 1.1.1.49). Catalysed by glucose-6-phosphate 1-dehydrogenase: VP1710. Alternatively: beta-D-Glucose 6-phosphate + NAD+ <=> D-Glucono-1,5-lactone 6-phosphate + NADH + H+ (R10907, EC 1.1.1.363). Catalysed by glucose-6-phosphate 1-dehydrogenase: VP1710.
2) D-Glucono-1,5-lactone 6-phosphate => 6-Phospho-D-gluconate. D-Glucono-1,5-lactone 6-phosphate + H2O <=> 6-Phospho-D-gluconate (R02035, EC 3.1.1.31). Catalysed by 6-phosphogluconolactonase: VP1709.
3) 6-Phospho-D-gluconate => D-Ribulose 5-phosphate. 6-Phospho-D-gluconate + NADP+ <=> D-Ribulose 5-phosphate + CO2 + NADPH + H+ (R01528, EC 1.1.1.44). Catalysed by 6-phosphogluconate dehydrogenase: VP1708. Alternatively: 6-Phospho-D-gluconate + NAD+ <=> D-Ribulose 5-phosphate + CO2 + NADH + H+ (R10221, EC 1.1.1.343). Catalysed by 6-phosphogluconate dehydrogenase: VP1708.
4) D-Ribulose 5-phosphate <=> D-Xylulose 5-phosphate (R01529, EC 5.1.3.1). Catalysed by ribulose-phosphate 3-epimerase: VP2741.
5) From the product of step 3: D-Ribulose 5-phosphate <=> D-Ribose 5-phosphate. D-Ribose 5-phosphate <=> D-Ribulose 5-phosphate (R01056, EC 5.3.1.6). Catalysed by ribose 5-phosphate isomerase A: VP2592.
6) D-Ribose 5-phosphate + D-Xylulose 5-phosphate <=> Sedoheptulose 7-phosphate + D-Glyceraldehyde 3-phosphate. Sedoheptulose 7-phosphate + D-Glyceraldehyde 3-phosphate <=> D-Ribose 5-phosphate + D-Xylulose 5-phosphate (R01641, EC 2.2.1.1). Catalysed by transketolase: VP2605, VPA1181.
7) Sedoheptulose 7-phosphate + D-Glyceraldehyde 3-phosphate <=> D-Erythrose 4-phosphate + D-Fructose 6-phosphate (R08575, EC 2.2.1.2). Catalysed by transaldolase: VPA1180.
8) D-Erythrose 4-phosphate + D-Xylulose 5-phosphate <=> D-Fructose 6-phosphate + D-Glyceraldehyde 3-phosphate. D-Fructose 6-phosphate + D-Glyceraldehyde 3-phosphate <=> D-Erythrose 4-phosphate + D-Xylulose 5-phosphate (R01067, EC 2.2.1.1). Catalysed by transketolase: VP2605, VPA1181.
9) D-Fructose 6-phosphate <=> alpha-D-Glucose 6-phosphate. alpha-D-Glucose 6-phosphate <=> D-Fructose 6-phosphate (R13199, EC 5.3.1.9). Catalysed by glucose-6-phosphate isomerase: VP2731.
10) alpha-D-Glucose 6-phosphate <=> beta-D-Glucose 6-phosphate (R02739, EC 5.3.1.9). Catalysed by glucose-6-phosphate isomerase: VP2731.

[Entner-Doudoroff pathway, glucose-6P => glyceraldehyde-3P + pyruvate (module M00008, complete in this genome)]
1) beta-D-Glucose 6-phosphate => D-Glucono-1,5-lactone 6-phosphate. Reaction R02736 (VP1710), as in step 1 of module M00004.
2) D-Glucono-1,5-lactone 6-phosphate => 6-Phospho-D-gluconate. Reaction R02035 (VP1709), as in step 2 of module M00004.
3) 6-Phospho-D-gluconate => 2-Dehydro-3-deoxy-6-phospho-D-gluconate. 6-Phospho-D-gluconate <=> 2-Dehydro-3-deoxy-6-phospho-D-gluconate + H2O (R02036, EC 4.2.1.12). Catalysed by phosphogluconate dehydratase: VP0062.
4) 2-Dehydro-3-deoxy-6-phospho-D-gluconate <=> D-Glyceraldehyde 3-phosphate + Pyruvate (R05605, EC 4.1.2.14). Catalysed by 2-dehydro-3-deoxyphosphogluconate aldolase / (4S)-4-hydroxy-2-oxoglutarate aldolase: VP0065, VPA0083, VPA1708.

[Formaldehyde assimilation, ribulose monophosphate pathway (module M00345, partly present)]
1) D-Ribulose 5-phosphate + Formaldehyde <=> D-arabino-Hex-3-ulose 6-phosphate. Reaction R05338. No gene is listed for this step.
2) D-arabino-Hex-3-ulose 6-phosphate <=> D-Fructose 6-phosphate. Reaction R05339. No gene is listed for this step.
3) D-Fructose 6-phosphate => D-Fructose 1,6-bisphosphate. ATP + D-Fructose 6-phosphate <=> ADP + D-Fructose 1,6-bisphosphate (R00756, EC 2.7.1.11). Catalysed by 6-phosphofructokinase 1: VP2855.
4) D-Fructose 1,6-bisphosphate <=> D-Glyceraldehyde 3-phosphate. D-Fructose 1,6-bisphosphate <=> Glycerone phosphate + D-Glyceraldehyde 3-phosphate (R01068, EC 4.1.2.13). Catalysed by fructose-bisphosphate aldolase, class II: VP2599.

[Further reactions]
  D-Ribose 5-phosphate <=> 5-Phospho-alpha-D-ribose 1-diphosphate. ATP + D-Ribose 5-phosphate <=> AMP + 5-Phospho-alpha-D-ribose 1-diphosphate (R01049, EC 2.7.6.1). Catalysed by ribose-phosphate pyrophosphokinase: VP0739.
  2-Dehydro-3-deoxy-D-gluconate => 2-Dehydro-3-deoxy-6-phospho-D-gluconate. ATP + 2-Dehydro-3-deoxy-D-gluconate <=> ADP + 2-Dehydro-3-deoxy-6-phospho-D-gluconate (R01541, EC 2.7.1.45). Catalysed by 2-dehydro-3-deoxygluconokinase: VPA0082, VPA1707.
  D-Fructose 1,6-bisphosphate => D-Fructose 6-phosphate. D-Fructose 1,6-bisphosphate + H2O <=> D-Fructose 6-phosphate + Orthophosphate (R00762, EC 3.1.3.11). Catalysed by fructose-1,6-bisphosphatase II: VP0244; fructose-1,6-bisphosphatase I: VP0313.
  alpha-D-Glucose 6-phosphate <=> beta-D-Fructose 6-phosphate (R02740, EC 5.3.1.9). Catalysed by glucose-6-phosphate isomerase: VP2731.
  D-Gluconic acid => 6-Phospho-D-gluconate. ATP + D-Gluconic acid <=> ADP + 6-Phospho-D-gluconate (R01737, EC 2.7.1.12). Catalysed by gluconokinase: VP0063.
  D-Ribose <=> D-Ribose 5-phosphate. ATP + D-Ribose <=> ADP + D-Ribose 5-phosphate (R01051, EC 2.7.1.15). Catalysed by ribokinase: VPA1083.
  alpha-D-Ribose 1-phosphate <=> D-Ribose 5-phosphate (R01057, EC 5.4.2.2, 5.4.2.7). Catalysed by phosphoglucomutase: VP0839; phosphopentomutase: VP2434.
  2-Deoxy-D-ribose 1-phosphate <=> 2-Deoxy-D-ribose 5-phosphate (R02749, EC 5.4.2.7). Catalysed by phosphopentomutase: VP2434.
  2-Deoxy-D-ribose 5-phosphate <=> D-Glyceraldehyde 3-phosphate. 2-Deoxy-D-ribose 5-phosphate <=> D-Glyceraldehyde 3-phosphate + Acetaldehyde (R01066, EC 4.1.2.4). Catalysed by deoxyribose-phosphate aldolase: VP2436.
  Deoxyribose <=> 2-Deoxy-D-ribose 5-phosphate. 2-Deoxy-D-ribose 5-phosphate + ADP <=> Deoxyribose + ATP (R02750, EC 2.7.1.15). Catalysed by ribokinase: VPA1083.

[Modules complete in this genome]
  Glucuronate degradation, glucuronate => pyruvate + glyceraldehyde-3P (M00061)
  Pentose phosphate pathway (Pentose phosphate cycle) (M00004)
  PRPP biosynthesis, ribose-5P => PRPP (M00005)
  Pentose phosphate pathway, oxidative phase, glucose-6P => ribulose-5P (M00006)
  Pentose phosphate pathway, non-oxidative phase, fructose-6P => ribose-5P (M00007)
  Entner-Doudoroff pathway, glucose-6P => glyceraldehyde-3P + pyruvate (M00008)
